Path2Models BMID000000140757: Valine, leucine and isoleucine biosynthesis
Organism: Buchnera aphidicola subsp. Acyrthosiphon pisum (strain LL01)
15 reactions and 15 genes.
The model assigns no subsystems; reactions are grouped by the KEGG pathway of their KEGG reaction, so a group may be only a fragment of its pathway. Arrows are two-way because the pipeline did not curate directions.

1. 2-Acetolactate methylmutase, EC 1.1.1.86, 5.4.99.3
   3-hydroxy-3-methyl-2-oxobutanoate <=> 2-acetyllactate  (intracellular)
   Genes: CWO_03130

2. pyruvate:pyruvate acetaldehydetransferase (decarboxylating), EC 2.2.1.6, 4.1.3.18
   H(+) + 2 pyruvate <=> CO(2) + 2-acetyllactate  (intracellular)
   Genes: CWO_01170 or CWO_01175 or MetaCyc_BU226_MONOMER or MetaCyc_BU225_MONOMER

3. pyruvate:2-oxobutanoate acetaldehydetransferase (decarboxylating), EC 2.2.1.6, 4.1.3.18
   H(+) + 2-oxobutanoate + pyruvate <=> (S)-2-hydroxy-2-ethyl-3-oxobutanoate + CO(2)  (intracellular)
   Genes: CWO_01170 or CWO_01175 or MetaCyc_BU226_MONOMER or MetaCyc_BU225_MONOMER

4. (S)-2-Aceto-2-hydroxybutanoate:NADP+ oxidoreductase (isomerizing), EC 1.1.1.86, 5.4.99.3
   (S)-2-hydroxy-2-ethyl-3-oxobutanoate <=> (R)-3-hydroxy-3-methyl-2-oxopentanoate  (intracellular)
   Genes: CWO_03130

5. (R)-2,3-Dihydroxy-3-methylpentanoate:NADP+ oxidoreductase (isomerizing), EC 1.1.1.86
   H(+) + (R)-3-hydroxy-3-methyl-2-oxopentanoate + NADPH <=> (2R,3R)-2,3-dihydroxy-3-methylpentanoate + NADP(+)  (intracellular)
   Genes: CWO_03130

6. (R)-2,3-Dihydroxy-3-methylpentanoate hydro-lyase, EC 4.2.1.9
   H2O + (S)-3-methyl-2-oxovalerate <=> (2R,3R)-2,3-dihydroxy-3-methylpentanoate  (intracellular)
   Genes: CWO_03135 or MetaCyc_BU600_MONOMER

7. (R)-2,3-Dihydroxy-3-methylbutanoate:NADP+ oxidoreductase (isomerizing), EC 1.1.1.86
   H(+) + 3-hydroxy-3-methyl-2-oxobutanoate + NADPH <=> NADP(+) + 2,3-dihydroxy-3-methylbutanoate  (intracellular)
   Genes: CWO_03130

8. 2,3-Dihydroxy-3-methylbutanoate hydro-lyase, EC 4.2.1.9
   2,3-dihydroxy-3-methylbutanoate <=> H2O + 3-methyl-2-oxobutanoate  (intracellular)
   Genes: CWO_03135 or MetaCyc_BU600_MONOMER

9. acetyl-CoA:3-methyl-2-oxobutanoate C-acetyltransferase (thioester-hydrolysing, carboxymethyl-forming), EC 2.3.3.13, 4.1.3.12
   H2O + acetyl-CoA(4-) + 3-methyl-2-oxobutanoate <=> H(+) + CoA + (2S)-2-isopropylmalate(2-)  (intracellular)
   Genes: MetaCyc_BUPL04_MONOMER

10. 2-Isopropylmalate hydro-lyase, EC 4.2.1.33
   (2S)-2-isopropylmalate(2-) <=> 2-isopropylmaleate(2-) + H2O  (intracellular)
   Genes: MetaCyc_BUPL06_MONOMER or MetaCyc_BUPL07_MONOMER

11. L-Valine:2-oxoglutarate aminotransferase, EC 2.6.1.42, 2.6.1.6
   3-methyl-2-oxobutanoate + L-glutamate <=> L-valine zwitterion + 2-oxoglutarate  (intracellular)
   Genes: MetaCyc_MONOMER_6028

12. L-Isoleucine:2-oxoglutarate aminotransferase, EC 2.6.1.42, 2.6.1.67
   2-oxoglutarate + L-isoleucine zwitterion <=> (S)-3-methyl-2-oxovalerate + L-glutamate  (intracellular)
   Genes: MetaCyc_MONOMER_6016

13. L-Leucine:2-oxoglutarate aminotransferase, EC 2.6.1.42, 2.6.1.6, 2.6.1.67
   4-methyl-2-oxopentanoate + L-glutamate <=> L-leucine zwitterion + 2-oxoglutarate  (intracellular)
   Genes: MetaCyc_MONOMER_6040

14. 3-Isopropylmalate:NAD+ oxidoreductase, EC 1.1.1.85
   H(+) + NADH(2-) + (2S)-2-isopropyl-3-oxosuccinate(2-) <=> NAD(+) + (2R,3S)-3-isopropylmalate(2-)  (intracellular)
   Genes: MetaCyc_BUPL05_MONOMER

15. L-threonine ammonia-lyase (2-oxobutanoate-forming), EC 4.3.1.19
   NH4(+) + 2-oxobutanoate <=> L-threonine zwitterion  (intracellular)
   Genes: MetaCyc_MONOMER_6058